One subsystem of Path2Models BMID000000142490, a genome-scale metabolic model of Escherichia coli O7:K1 str. CE10: 4 reactions and 2 genes.
The model assigns no subsystems; reactions are grouped by the KEGG pathway of their KEGG reaction, so a group may be only a fragment of its pathway. Arrows are two-way because the pipeline did not curate directions.

- 4-hydroxycinnamyl alcohol ⇌ p-hydroxyphenyl lignin in the intracellular. Donor:hydrogen-peroxide oxidoreductase (EC 1.11.1.21, 1.11.1.7), encoded by CE10_4617.
- coniferol ⇌ guaiacyl lignin in the intracellular. Donor:hydrogen-peroxide oxidoreductase (EC 1.11.1.21, 1.11.1.7), encoded by CE10_4617.
- sinapyl alcohol ⇌ syringal lignin in the intracellular. Donor:hydrogen-peroxide oxidoreductase (EC 1.11.1.21, 1.11.1.7), encoded by CE10_4617.
- H2O + cis-beta-D-glucosyl-2-hydroxycinnamate ⇌ cis-2-coumarate + D-glucopyranose in the intracellular. beta-D-Glucosyl-2-coumarinate glucohydrolase (EC 3.2.1.21), encoded by CE10_2502.

Subsystem: Phenylpropanoid biosynthesis